Gut microbiome atlas model msp_1125: Glycolysis / Gluconeogenesis
Organism: Eggerthella sp. CAG:368 (metagenomic species pangenome msp_1125)
15 reactions.
The model file names no subsystems; reactions are grouped by the subsystem or pathway that their identifiers have in BiGG, VMH, KEGG or MetaCyc, so a group may be only a fragment of its pathway.

1. pyruvate:thiamin diphosphate acetaldehydetransferase (rxn00011), EC 1.2.4.1, 2.2.1.6, 4.1.1.1
   Pyruvate + TPP + H+ → CO2 + 2-Hydroxyethyl-ThPP  (cytosol)

2. 2-Phospho-D-glycerate hydro-lyase (rxn00459), EC 4.2.1.11
   2-Phospho-D-glycerate ⇌ H2O + Phosphoenolpyruvate  (cytosol)

3. (S)-Lactate:NAD+ oxidoreductase (rxn00499), EC 1.1.1.27
   NADH + Pyruvate + H+ → NAD + L-Lactate  (cytosol)

4. Ethanol:NADP+ oxidoreductase (rxn00536), EC 1.1.1.2, 1.1.1.71
   NADP + Ethanol ⇌ NADPH + H+ + Acetaldehyde  (cytosol)

5. Acetaldehyde:NAD+ oxidoreductase (rxn00506), EC 1.2.1.3, 1.2.1.5
   H2O + NAD + Acetaldehyde → NADH + Acetate + 2 H+  (cytosol)

6. Ethanol:NAD+ oxidoreductase (rxn00543), EC 1.1.1.1, 1.1.1.71
   NAD + Ethanol ⇌ NADH + H+ + Acetaldehyde  (cytosol)

7. alpha-D-Glucose 1-phosphate 1,6-phosphomutase (rxn00704), EC 5.4.2.2, 5.4.2.5
   Glucose-1-phosphate ⇌ D-glucose-6-phosphate  (cytosol)

8. alpha-D-Glucose 6-phosphate ketol-isomerase (rxn01977), EC 5.1.3.15, 5.3.1.9
   D-glucose-6-phosphate ⇌ beta-D-Glucose 6-phosphate  (cytosol)

9. beta-D-Glucose 6-phosphate ketol-isomerase (rxn02380), EC 5.3.1.9
   beta-D-Glucose 6-phosphate ⇌ D-fructose-6-phosphate  (cytosol)

10. D-Glyceraldehyde-3-phosphate ketol-isomerase (rxn00747), EC 5.3.1.1
   Glyceraldehyde3-phosphate ⇌ Glycerone-phosphate  (cytosol)

11. D-Glyceraldehyde-3-phosphate:NAD+ oxidoreductase(phosphorylating) (rxn00781), EC 1.2.1.12, 1.2.1.13, 1.2.1.59
   NAD + Phosphate + Glyceraldehyde3-phosphate ⇌ NADH + 1,3-Bisphospho-D-glycerate  (cytosol)

12. ATP:3-phospho-D-glycerate 1-phosphotransferase (rxn01100), EC 2.7.2.3
   ADP + 1,3-Bisphospho-D-glycerate → ATP + H+ + 3-Phosphoglycerate  (cytosol)

13. 2-Phospho-D-glycerate 2,3-phosphomutase (rxn01106), EC 5.4.2.1, 5.4.2.4
   2-Phospho-D-glycerate ⇌ 3-Phosphoglycerate  (cytosol)

14. Protein-N(pai)-phosphohistidine:sugar N(pai)-phosphotransferase (rxn06231), EC 2.7.1.69
   D-Glucose + H+ + Protein N-pros-phosphohistidine → D-glucose-6-phosphate + Protein histidine  (cytosol)

15. pyruvate:ferredoxin 2-oxidoreductase (CoA-acetylating) (rxn13974), EC 1.2.7.1
   CoA + Pyruvate + 2 Oxidizedferredoxin → CO2 + Acetyl-CoA + 2 H+ + 2 Reducedferredoxin  (cytosol)